menaquinol-13 biosynthesis in Nostoc punctiforme
Subsystem of Nostoc-punctiforme (paromita98/RECONSTRUCTION-OF-GENOME-SCALE-METABOLIC-MODEL), a genome-scale metabolic model of Nostoc punctiforme. It holds 3 reactions.

reaction | equation | compartment | EC | gene rule | PMID
rxn04674 | S-Adenosyl-L-methionine + Demethylphylloquinone => H+ + S-Adenosyl-homocysteine + Vitamin K1 | cytosol | 2.1.1.163 | - | -
S-adenosylmethione:2-demthylmenaquinole methyltransferase (menaquinone 8) | S-Adenosyl-L-methionine + 2-Demethylmenaquinol 8 => H+ + S-Adenosyl-homocysteine + Menaquinol 8 | cytosol | 2.1.1.163 | - | -
RXN-9220 | S-Adenosyl-L-methionine + 2-[(2E,6E,10E,14E,18E)-3,7,11,15,19,23-hexamethyltetracosa-2,6,10,14,18,22-hexaen-1-yl]naphthalene-1,4-diol => H+ + S-Adenosyl-homocysteine + Menaquinol6 | cytosol | 2.1.1.163 | - | -